Cholesterol metabolism in an organism or community that the file does not name
Subsystem of Automatically generated model for Zebrafish-Liver-het - Zebrafish-Liver-het (SimonLammmm/ad-pd-retinoid), a genome-scale metabolic model of an organism or community that the file does not name. It holds 6 reactions.
The model file names no subsystems; reactions are grouped by the subsystem or pathway that their identifiers have in BiGG, VMH, KEGG or MetaCyc, so a group may be only a fragment of its pathway.

1. (S)-3-hydroxy-3-methylglutaryl-CoA acetoacetate-lyase (acetyl-CoA-forming) [mitochondria] (HMGLm), EC 4.1.3.4
   Hydroxymethylglutaryl CoA C27H39N7O20P3S → Acetyl-CoA + Acetoacetate  (mitochondrial matrix)
   KEGG R01360

2. squalene synthase [endoplasmic reticulum membrane] (SQLSr), EC 2.5.1.21
   NADPH [cytoplasm] + H+ [cytoplasm] + 2 Farnesyl diphosphate [membrane] → NADP+ [cytoplasm] + 2 Diphosphate [cytoplasm] + Squalene C30H50 [membrane]
   KEGG R06223

3. Squalene,hydrogen-donor:oxygen oxidoreductase (2,3-epoxidizing) [endoplasmic reticulum membrane] (SQLE), EC 1.14.99.7
   NADPH [cytoplasm] + O2 [cytoplasm] + H+ [cytoplasm] + Squalene C30H50 [membrane] → H2O [cytoplasm] + NADP+ [cytoplasm] + (S)-2,3-Epoxysqualene [membrane]
   KEGG R02874

4. C-4 methyl sterol oxidase [endoplasmic reticulum membrane] (C4STMO2Pr)
   NADP+ [endoplasmic reticulum lumen] + O2 [endoplasmic reticulum lumen] + 4-Methylzymosterol intermediate 2 C28H44O [membrane] → NADPH [endoplasmic reticulum lumen] + CO2 [endoplasmic reticulum lumen] + H+ [endoplasmic reticulum lumen] + zymosterol intermediate 2 [endoplasmic reticulum lumen]

5. C-3 sterol keto reductase (zymosterol) [endoplasmic reticulum membrane] (C3STKR2r)
   NADPH [endoplasmic reticulum lumen] + H+ [endoplasmic reticulum lumen] + zymosterol intermediate 2 [endoplasmic reticulum lumen] → NADP+ [endoplasmic reticulum lumen] + Zymosterol C27H44O [membrane]

6. delta8,24-Cholestadien-3beta-ol delta7-delta8-isomerase [endoplasmic reticulum membrane] (EBP1r), EC 5.3.3.5
   Zymosterol C27H44O → Chlstol r  (membrane)
   KEGG R04804